AGORA2 Lactobacillus reuteri lpuph: Urea cycle
Organism: Lactobacillus reuteri lpuph
5 reactions and 5 genes.
Reactions are grouped by the subsystem they have in other AGORA2 strains.

- L-Glutamate 5-semialdehyde => 1-Pyrroline-5-carboxylate + H2O + H+ in the cytoplasm. L-Glutamate 5-Semialdehyde Dehydratase (Spontaneous), no gene assigned. Rhea 28237; KEGG R03314; MetaNetX MNXR99897.
- L-citrulline + H2O + 2 H+ => CO2 + Ammonium + Ornithine in the cytoplasm. L Citrulline N5 carbamoyldihydrolase, encoded by ECQ_RS0109525 or WP_019254138.1.
- Carbamoyl phosphate + Ornithine <=> L-citrulline + H+ + phosphate in the cytoplasm. ornithine carbamoyltransferase (EC 2.1.3.3), encoded by 863368.3.1474_21.peg. MetaNetX MNXR51003.
- H+ + Ornithine => CO2 + Putrescine in the cytoplasm. Ornithine Decarboxylase (EC 4.1.1.17), encoded by ECQ_RS0108875 or WP_029507543.1. Rhea 22967; KEGG R00670; MetaNetX MNXR102209.
- S-Adenosylmethioninamine + Putrescine => 5-Methylthioadenosine + H+ + Spermidine in the cytoplasm. Spermidine Synthase (EC 2.5.1.16), no gene assigned. KEGG R01920; MetaNetX MNXR95860.